One subsystem of Model Exported from COBRA Toolbox (hongzhonglu/yeast_GEM_multi_omics_analysis), a genome-scale metabolic model of Saccharomyces cerevisiae S288C: 14 reactions.

1. H2O transport, cytoplasm-mitochondrial membrane
   H2O (s_0803) ⇌ H2O (s_3226)  (cytoplasm)

2. carbon dioxide transport, cytoplasm-mitochondrial membrane
   CO2 (s_0456) ⇌ CO2 (s_3129)  (cytoplasm)

3. palmitoleoyl-CoA transport, cytoplasm-mitochondrial membrane
   palmitoleoyl-CoA(4-) (s_2877) ⇌ palmitoleoyl-CoA(4-) (s_3320)  (cytoplasm)

4. oleoyl-CoA transport, cytoplasm-mitochondrial membrane
   oleoyl-CoA (s_1262) ⇌ oleoyl-CoA (s_3322)  (cytoplasm)

5. diglyceride (1-16:0, 2-16:1) transport, mitochondrial membrane-cytoplasm
   diglyceride (1-16:0, 2-16:1) (s_3521) ⇌ diglyceride (1-16:0, 2-16:1) (s_3497)  (cytoplasm)

6. diglyceride (1-16:1, 2-16:1) transport, mitochondrial membrane-cytoplasm
   diglyceride (1-16:1, 2-16:1) (s_3522) ⇌ diglyceride (1-16:1, 2-16:1) (s_3500)  (cytoplasm)

7. diglyceride (1-18:0, 2-16:1) transport, mitochondrial membrane-cytoplasm
   diglyceride (1-18:0, 2-16:1) (s_3523) ⇌ diglyceride (1-18:0, 2-16:1) (s_3502)  (cytoplasm)

8. diglyceride (1-18:1, 2-16:1) transport, mitochondrial membrane-cytoplasm
   diglyceride (1-18:1, 2-16:1) (s_3524) ⇌ diglyceride (1-18:1, 2-16:1) (s_3504)  (cytoplasm)

9. diglyceride (1-16:0, 2-18:1) transport, mitochondrial membrane-cytoplasm
   diglyceride (1-16:0, 2-18:1) (s_3525) ⇌ diglyceride (1-16:0, 2-18:1) (s_3506)  (cytoplasm)

10. diglyceride (1-16:1, 2-18:1) transport, mitochondrial membrane-cytoplasm
   diglyceride (1-16:1, 2-18:1) (s_3526) ⇌ diglyceride (1-16:1, 2-18:1) (s_3508)  (cytoplasm)

11. palmitate transport, mitochondrial membrane-cytoplasm
   palmitate (s_3271) ⇌ palmitate (s_1286)  (cytoplasm)

12. stearate transport, mitochondrial membrane-cytoplasm
   stearate (s_3277) ⇌ stearate (s_1449)  (cytoplasm)

13. phosphatidylglycerol transport
   phosphatidylglycerol backbone (s_3736) → phosphatidylglycerol backbone (s_3737)  (cytoplasm)
   Note: pseudo-reaction part of the SLIMEr formalism (PR #112); units in mg/gDWh

14. cardiolipin transport
   cardiolipin backbone (s_3738) → cardiolipin backbone (s_3739)  (cytoplasm)
   Note: pseudo-reaction part of the SLIMEr formalism (PR #112); units in mg/gDWh

Subsystem: Transport [c, mm]